Fluorobenzoate degradation - Yersinia enterocolitica WA
KEGG pathway yew00364
Organism: Yersinia enterocolitica WA (Prokaryotes > Bacteria > Enterobacteria > Yersinia)
Projected from a reference pathway through KEGG orthologs, so not all of it need apply to this organism.
Class: Metabolism > Xenobiotics biodegradation and metabolism

Reactions:
* 5-Fluoromuconolactone => 2-Maleylacetate. 5-Fluoromuconolactone + H2O <=> 2-Maleylacetate + Hydrofluoric acid (R08120, EC 3.1.1.45). Catalysed by carboxymethylenebutenolidase: CH47_3235.
* 4-Fluoromuconolactone => 2-Maleylacetate. 4-Fluoromuconolactone + H2O <=> 2-Maleylacetate + Hydrofluoric acid (R08121, EC 3.1.1.45). Catalysed by carboxymethylenebutenolidase: CH47_3235.
